lane122s000600_bin.2.o (franciscozorrilla/soil_auxo): Nitrogen metabolism
Organism: an organism or community that the file does not name
5 reactions and 2 genes.
The model file names no subsystems; reactions are grouped by the subsystem or pathway that their identifiers have in BiGG, VMH, KEGG or MetaCyc, so a group may be only a fragment of its pathway.

1. Agmatine deaminase, EC 3.5.3.12
   Agmatine + H2O → N-Carbamoylputrescine + Ammonium  (cytosol)
   Genes: k141_91071_flag_1_multi_2_0000_len_1891_3
   Rhea 18037, 18038; KEGG R01416; MetaNetX MNXR95529

2. N-carbamoylputrescine amidohydrolase
   N-Carbamoylputrescine + 2 H2O + H+ → Bicarbonate + Ammonium + Putrescine  (cytosol)
   MetaNetX MNXR96483

3. Allantoinase, EC 3.5.2.5
   Allantoin + H2O → Allantoate + H+  (cytosol)
   Genes: k141_163647_flag_0_multi_3_0000_len_1957_1
   Rhea 30819, 30820; MetaNetX MNXR95769

4. Nitrate reductase (Menaquinol-8) (periplasm), EC 1.7.99.4
   Menaquinol 8 [cytosol] + Nitrate [periplasm] → H2O [periplasm] + Menaquinone 8 [cytosol] + Nitrite [periplasm]
   MetaNetX MNXR101989

5. Ureidoglycolate hydrolase, EC 3.5.1.116, 3.5.3.19
   H2O + 2 H+ + (-)-Ureidoglycolate → CO2 + Glyoxylate + 2 Ammonium  (cytosol)
   Rhea 19809, 19810; KEGG R00469; MetaNetX MNXR105091